# Biosynthesis of amino acids - Bacillus paranthracis
KEGG pathway bpan01230
Organism: Bacillus paranthracis (Prokaryotes > Bacteria > Bacilli > Bacillus)
The steps and any description are KEGG's general ones. This genome's genes are matched to them by orthology.
Only part of this genome's gene assignments is listed here.
Class: Pathway map

This map presents a modular architecture of the biosynthesis pathways of twenty amino acids, which may be viewed as consisting of the core part and its extensions. The core part is the KEGG module for conversion of three-carbon compounds from glyceraldehyde-3P to pyruvate, together with the pathways around serine and glycine. This KEGG module is the most conserved one in the KEGG MODULE database and is found in almost all the completely sequenced genomes. The extensions are the pathways containing the reaction modules RM001, RM033, RM032, and RM002 for biosynthesis of branched-chain amino acids (left) and basic amino acids (bottom), and the pathways for biosynthesis of histidine and aromatic amino acids (top right). It is interesting to note that the so-called essential amino acids that cannot be synthesized in human and other organisms generally appear in these extensions. Furthermore, the bottom extension of basic amino acids appears to be most divergent containing multiple pathways for lysine biosynthesis and multiple gene sets for arginine biosynthesis.

Valine/isoleucine biosynthesis, pyruvate => valine / 2-oxobutanoate => isoleucine (module M00019, complete in this genome)
1. Pyruvate => (S)-2-Acetolactate. (S)-2-Acetolactate + CO2 <=> 2 Pyruvate (R00226, EC 2.2.1.6). Catalysed by acetolactate synthase I/III small subunit: NLJ82_09230.
2. (S)-2-Acetolactate <=> 3-Hydroxy-3-methyl-2-oxobutanoic acid (R05071, EC 1.1.1.86). Catalysed by ketol-acid reductoisomerase: ilvC (NLJ82_07270), ilvC (NLJ82_09235).
3. 3-Hydroxy-3-methyl-2-oxobutanoic acid => (R)-2,3-Dihydroxy-3-methylbutanoate. (R)-2,3-Dihydroxy-3-methylbutanoate + NADP+ <=> 3-Hydroxy-3-methyl-2-oxobutanoic acid + NADPH + H+ (R04440, EC 1.1.1.86). Catalysed by ketol-acid reductoisomerase: ilvC.
- Alternative to steps 2-3: (S)-2-Acetolactate => (R)-2,3-Dihydroxy-3-methylbutanoate. (R)-2,3-Dihydroxy-3-methylbutanoate + NADP+ <=> (S)-2-Acetolactate + NADPH + H+ (R04439, EC 1.1.1.86). Catalysed by ketol-acid reductoisomerase: ilvC.
4. (R)-2,3-Dihydroxy-3-methylbutanoate => 3-Methyl-2-oxobutanoic acid. (R)-2,3-Dihydroxy-3-methylbutanoate <=> 3-Methyl-2-oxobutanoic acid + H2O (R04441, EC 4.2.1.9). Catalysed by dihydroxy-acid dehydratase: ilvD (NLJ82_09240).
5. 3-Methyl-2-oxobutanoic acid <=> L-Valine. L-Valine + 2-Oxoglutarate <=> 3-Methyl-2-oxobutanoic acid + L-Glutamate (R01214, EC 2.6.1.42). Catalysed by branched-chain amino acid aminotransferase: ilvE (NLJ82_07255), ilvE (NLJ82_09220).
6. New starting compound: 2-Oxobutanoate => (S)-2-Aceto-2-hydroxybutanoate. Pyruvate + 2-Oxobutanoate <=> (S)-2-Aceto-2-hydroxybutanoate + CO2 (R08648, EC 2.2.1.6). Catalysed by acetolactate synthase I/III small subunit: NLJ82_09230.
7. (S)-2-Aceto-2-hydroxybutanoate <=> (R)-3-Hydroxy-3-methyl-2-oxopentanoate (R05069, EC 1.1.1.86). Catalysed by ketol-acid reductoisomerase: ilvC.
8. (R)-3-Hydroxy-3-methyl-2-oxopentanoate => (R)-2,3-Dihydroxy-3-methylpentanoate. (R)-2,3-Dihydroxy-3-methylpentanoate + NADP+ <=> (R)-3-Hydroxy-3-methyl-2-oxopentanoate + NADPH + H+ (R05068, EC 1.1.1.86). Catalysed by ketol-acid reductoisomerase: ilvC.
9. (R)-2,3-Dihydroxy-3-methylpentanoate => (S)-3-Methyl-2-oxopentanoic acid. (R)-2,3-Dihydroxy-3-methylpentanoate <=> (S)-3-Methyl-2-oxopentanoic acid + H2O (R05070, EC 4.2.1.9). Catalysed by dihydroxy-acid dehydratase: ilvD.
10. (S)-3-Methyl-2-oxopentanoic acid <=> L-Isoleucine. L-Isoleucine + 2-Oxoglutarate <=> (S)-3-Methyl-2-oxopentanoic acid + L-Glutamate (R02199, EC 2.6.1.42). Catalysed by branched-chain amino acid aminotransferase: ilvE.

Lysine biosynthesis, acetyl-DAP pathway, aspartate => lysine (module M00525, complete in this genome)
1. L-Aspartate => 4-Phospho-L-aspartate. ATP + L-Aspartate <=> ADP + 4-Phospho-L-aspartate (R00480, EC 2.7.2.4). Catalysed by aspartate kinase: NLJ82_09060, dapG (NLJ82_18285).
2. 4-Phospho-L-aspartate => L-Aspartate 4-semialdehyde. L-Aspartate 4-semialdehyde + Orthophosphate + NADP+ <=> 4-Phospho-L-aspartate + NADPH + H+ (R02291, EC 1.2.1.11). Catalysed by aspartate-semialdehyde dehydrogenase: NLJ82_11705, asd (NLJ82_18290).
3. L-Aspartate 4-semialdehyde => (2S,4S)-4-Hydroxy-2,3,4,5-tetrahydrodipicolinate. L-Aspartate 4-semialdehyde + Pyruvate <=> (2S,4S)-4-Hydroxy-2,3,4,5-tetrahydrodipicolinate + H2O (R10147, EC 4.3.3.7). Catalysed by 4-hydroxy-tetrahydrodipicolinate synthase: dapA (NLJ82_13325), dapA (NLJ82_18280).
4. (2S,4S)-4-Hydroxy-2,3,4,5-tetrahydrodipicolinate => 2,3,4,5-Tetrahydrodipicolinate. 2,3,4,5-Tetrahydrodipicolinate + NAD+ + H2O <=> (2S,4S)-4-Hydroxy-2,3,4,5-tetrahydrodipicolinate + NADH + H+ (R04198, EC 1.17.1.8). Catalysed by 4-hydroxy-tetrahydrodipicolinate reductase: dapB (NLJ82_07935). Alternatively: 2,3,4,5-Tetrahydrodipicolinate + NADP+ + H2O <=> (2S,4S)-4-Hydroxy-2,3,4,5-tetrahydrodipicolinate + NADPH + H+ (R04199, EC 1.17.1.8). Catalysed by 4-hydroxy-tetrahydrodipicolinate reductase: dapB.
5. 2,3,4,5-Tetrahydrodipicolinate => N-Acetyl-L-2-amino-6-oxopimelate. 2,3,4,5-Tetrahydrodipicolinate + Acetyl-CoA + H2O <=> N-Acetyl-L-2-amino-6-oxopimelate + CoA (R04364, EC 2.3.1.89). Catalysed by tetrahydrodipicolinate N-acetyltransferase: dapD (NLJ82_19320).
6. N-Acetyl-L-2-amino-6-oxopimelate => N6-Acetyl-LL-2,6-diaminoheptanedioate. N6-Acetyl-LL-2,6-diaminoheptanedioate + 2-Oxoglutarate <=> N-Acetyl-L-2-amino-6-oxopimelate + L-Glutamate (R04467, EC 2.6.1.-). Catalysed by aminotransferase: NLJ82_19470.
7. N6-Acetyl-LL-2,6-diaminoheptanedioate => LL-2,6-Diaminoheptanedioate. N6-Acetyl-LL-2,6-diaminoheptanedioate + H2O <=> Acetate + LL-2,6-Diaminoheptanedioate (R02733, EC 3.5.1.47). Catalysed by N-acetyldiaminopimelate deacetylase: NLJ82_19315.
8. LL-2,6-Diaminoheptanedioate <=> meso-2,6-Diaminoheptanedioate (R02735, EC 5.1.1.7). Catalysed by diaminopimelate epimerase: dapF (NLJ82_24245).
9. meso-2,6-Diaminoheptanedioate => L-Lysine. meso-2,6-Diaminoheptanedioate <=> L-Lysine + CO2 (R00451, EC 4.1.1.20). Catalysed by diaminopimelate decarboxylase: lysA (NLJ82_07370).

Methionine biosynthesis, aspartate => homoserine => methionine (module M00017, complete in this genome)
1. L-Aspartate => 4-Phospho-L-aspartate. Reaction R00480 (NLJ82_09060, dapG), as in step 1 of module M00525.
2. 4-Phospho-L-aspartate => L-Aspartate 4-semialdehyde. Reaction R02291 (NLJ82_11705, asd), as in step 2 of module M00525.
3. L-Aspartate 4-semialdehyde => L-Homoserine. L-Homoserine + NAD+ <=> L-Aspartate 4-semialdehyde + NADH + H+ (R01773, EC 1.1.1.3). Catalysed by homoserine dehydrogenase: NLJ82_09735, NLJ82_12365, NLJ82_26660. Alternatively: L-Homoserine + NADP+ <=> L-Aspartate 4-semialdehyde + NADPH + H+ (R01775, EC 1.1.1.3). Catalysed by homoserine dehydrogenase: NLJ82_09735, NLJ82_12365, NLJ82_26660.
4. L-Homoserine => O-Succinyl-L-homoserine. Succinyl-CoA + L-Homoserine <=> CoA + O-Succinyl-L-homoserine (R01777, EC 2.3.1.46). Catalysed by homoserine O-acetyltransferase/O-succinyltransferase: NLJ82_23205; homoserine O-succinyltransferase/O-acetyltransferase: metA (NLJ82_26665).
5. O-Succinyl-L-homoserine => L-Cystathionine. O-Succinyl-L-homoserine + L-Cysteine <=> L-Cystathionine + Succinate (R03260, EC 2.5.1.48). Catalysed by cystathionine gamma-synthase: metI (NLJ82_20695).
6. From the product of step 3: L-Homoserine => O-Phospho-L-homoserine. ATP + L-Homoserine <=> ADP + O-Phospho-L-homoserine (R01771, EC 2.7.1.39). Catalysed by homoserine kinase: thrB (NLJ82_09745).
7. O-Phospho-L-homoserine => L-Cystathionine. Reaction R13363.
8. L-Cystathionine => L-Homocysteine. L-Cystathionine + H2O <=> L-Homocysteine + Ammonia + Pyruvate (R01286, EC 4.4.1.13). Catalysed by cysteine-S-conjugate beta-lyase: metC (NLJ82_20700); cysteine-S-conjugate beta-lyase: NLJ82_24105.
9. L-Homocysteine => L-Methionine. 5-Methyltetrahydrofolate + L-Homocysteine <=> Tetrahydrofolate + L-Methionine (R00946, EC 2.1.1.13). Catalysed by 5-methyltetrahydrofolate--homocysteine methyltransferase: metH (NLJ82_20685); methionine synthase / methylenetetrahydrofolate reductase (NADH): NLJ82_20690. Alternatively: 5-Methyltetrahydropteroyltri-L-glutamate + L-Homocysteine <=> Tetrahydropteroyltri-L-glutamate + L-Methionine (R04405, EC 2.1.1.14). Catalysed by 5-methyltetrahydropteroyltriglutamate--homocysteine methyltransferase: metE (NLJ82_19440).

Histidine biosynthesis, PRPP => histidine (module M00026, complete in this genome)
1. 5-Phospho-alpha-D-ribose 1-diphosphate => 1-(5-Phospho-D-ribosyl)-ATP. 1-(5-Phospho-D-ribosyl)-ATP + Diphosphate <=> ATP + 5-Phospho-alpha-D-ribose 1-diphosphate (R01071, EC 2.4.2.17). Catalysed by ATP phosphoribosyltransferase: hisG (NLJ82_07300); ATP phosphoribosyltransferase regulatory subunit: hisZ (NLJ82_07295).
2. 1-(5-Phospho-D-ribosyl)-ATP => Phosphoribosyl-AMP. 1-(5-Phospho-D-ribosyl)-ATP + H2O <=> Phosphoribosyl-AMP + Diphosphate (R04035, EC 3.6.1.31). Catalysed by phosphoribosyl-ATP pyrophosphohydrolase: hisE (NLJ82_07335).
3. Phosphoribosyl-AMP => 5-(5-Phospho-D-ribosylaminoformimino)-1-(5-phosphoribosyl)-imidazole-4-carboxamide. Phosphoribosyl-AMP + H2O <=> 5-(5-Phospho-D-ribosylaminoformimino)-1-(5-phosphoribosyl)-imidazole-4-carboxamide (R04037, EC 3.5.4.19). Catalysed by phosphoribosyl-AMP cyclohydrolase: hisI (NLJ82_07330).
4. 5-(5-Phospho-D-ribosylaminoformimino)-1-(5-phosphoribosyl)-imidazole-4-carboxamide <=> N-(5'-Phospho-D-1'-ribulosylformimino)-5-amino-1-(5''-phospho-D-ribosyl)-4-imidazolecarboxamide (R04640, EC 5.3.1.16). Catalysed by phosphoribosylformimino-5-aminoimidazole carboxamide ribotide isomerase: hisA (NLJ82_07320).
5. N-(5'-Phospho-D-1'-ribulosylformimino)-5-amino-1-(5''-phospho-D-ribosyl)-4-imidazolecarboxamide => D-erythro-1-(Imidazol-4-yl)glycerol 3-phosphate. N-(5'-Phospho-D-1'-ribulosylformimino)-5-amino-1-(5''-phospho-D-ribosyl)-4-imidazolecarboxamide + L-Glutamine <=> D-erythro-1-(Imidazol-4-yl)glycerol 3-phosphate + 1-(5'-Phosphoribosyl)-5-amino-4-imidazolecarboxamide + L-Glutamate (R04558, EC 4.3.2.10). Catalysed by imidazole glycerol-phosphate synthase subunit HisF: hisF (NLJ82_07325); imidazole glycerol-phosphate synthase subunit HisH: hisH (NLJ82_07315).
6. D-erythro-1-(Imidazol-4-yl)glycerol 3-phosphate => 3-(Imidazol-4-yl)-2-oxopropyl phosphate. D-erythro-1-(Imidazol-4-yl)glycerol 3-phosphate <=> 3-(Imidazol-4-yl)-2-oxopropyl phosphate + H2O (R03457, EC 4.2.1.19). Catalysed by imidazoleglycerol-phosphate dehydratase: hisB (NLJ82_07310).
7. 3-(Imidazol-4-yl)-2-oxopropyl phosphate => L-Histidinol phosphate. L-Histidinol phosphate + 2-Oxoglutarate <=> 3-(Imidazol-4-yl)-2-oxopropyl phosphate + L-Glutamate (R03243, EC 2.6.1.9). Catalysed by histidinol-phosphate aminotransferase: hisC (NLJ82_07860), hisC (NLJ82_13905).
8. L-Histidinol phosphate => L-Histidinol. Reaction R03013.
9. L-Histidinol => L-Histidinal. L-Histidinol + NAD+ <=> L-Histidinal + NADH + H+ (R03012, EC 1.1.1.23). Catalysed by histidinol dehydrogenase: hisD (NLJ82_07305).
10. L-Histidinal => L-Histidine. L-Histidinal + H2O + NAD+ <=> L-Histidine + NADH + H+ (R01163, EC 1.1.1.23). Catalysed by histidinol dehydrogenase: hisD.

Glycolysis, core module involving three-carbon compounds (module M00002, complete in this genome)
1. Glycerone phosphate <=> D-Glyceraldehyde 3-phosphate. D-Glyceraldehyde 3-phosphate <=> Glycerone phosphate (R01015, EC 5.3.1.1). Catalysed by triosephosphate isomerase (TIM): tpiA (NLJ82_25190).
2. D-Glyceraldehyde 3-phosphate <=> 3-Phospho-D-glyceroyl phosphate. D-Glyceraldehyde 3-phosphate + Orthophosphate + NAD+ <=> 3-Phospho-D-glyceroyl phosphate + NADH + H+ (R01061, EC 1.2.1.12, 1.2.1.59). Catalysed by glyceraldehyde 3-phosphate dehydrogenase (phosphorylating): gap (NLJ82_25200); glyceraldehyde-3-phosphate dehydrogenase (NAD(P)+) (phosphorylating): NLJ82_22415. Alternatively: D-Glyceraldehyde 3-phosphate + Orthophosphate + NADP+ <=> 3-Phospho-D-glyceroyl phosphate + NADPH + H+ (R01063, EC 1.2.1.59). Catalysed by glyceraldehyde-3-phosphate dehydrogenase (NAD(P)+) (phosphorylating): NLJ82_22415.
3. 3-Phospho-D-glyceroyl phosphate <=> 3-Phospho-D-glycerate. ATP + 3-Phospho-D-glycerate <=> ADP + 3-Phospho-D-glyceroyl phosphate (R01512, EC 2.7.2.3). Catalysed by phosphoglycerate kinase: NLJ82_25195.
4. 3-Phospho-D-glycerate <=> 2-Phospho-D-glycerate. 2-Phospho-D-glycerate <=> 3-Phospho-D-glycerate (R01518, EC 5.4.2.11, 5.4.2.12). Catalysed by 2,3-bisphosphoglycerate-dependent phosphoglycerate mutase: NLJ82_08775, NLJ82_10250, gpmA (NLJ82_11970), NLJ82_24410, NLJ82_27840; 2,3-bisphosphoglycerate-independent phosphoglycerate mutase: gpmI (NLJ82_25185).
5. 2-Phospho-D-glycerate <=> Phosphoenolpyruvate. 2-Phospho-D-glycerate <=> Phosphoenolpyruvate + H2O (R00658, EC 4.2.1.11). Catalysed by enolase 1/2/3: eno (NLJ82_25180).
6. Phosphoenolpyruvate => Pyruvate. ATP + Pyruvate <=> ADP + Phosphoenolpyruvate (R00200, EC 2.7.1.40). Catalysed by pyruvate kinase: NLJ82_15705, pyk (NLJ82_22490).

Shikimate pathway, phosphoenolpyruvate + erythrose-4P => chorismate (module M00022, complete in this genome)
1. Phosphoenolpyruvate + D-Erythrose 4-phosphate => 2-Dehydro-3-deoxy-D-arabino-heptonate 7-phosphate. Reaction R01826.
2. 2-Dehydro-3-deoxy-D-arabino-heptonate 7-phosphate => 3-Dehydroquinate. 2-Dehydro-3-deoxy-D-arabino-heptonate 7-phosphate <=> 3-Dehydroquinate + Orthophosphate (R03083, EC 4.2.3.4). Catalysed by 3-dehydroquinate synthase: aroB (NLJ82_07855).
3. 3-Dehydroquinate => 3-Dehydroshikimate. 3-Dehydroquinate <=> 3-Dehydroshikimate + H2O (R03084, EC 4.2.1.10). Catalysed by 3-dehydroquinate dehydratase II: aroQ (NLJ82_20425).
4. 3-Dehydroshikimate => Shikimate. Shikimate + NADP+ <=> 3-Dehydroshikimate + NADPH + H+ (R02413, EC 1.1.1.25). Catalysed by shikimate dehydrogenase: aroE (NLJ82_21075).
5. Shikimate => Shikimate 3-phosphate. ATP + Shikimate <=> ADP + Shikimate 3-phosphate (R02412, EC 2.7.1.71). Catalysed by shikimate kinase: aroK (NLJ82_20590).
6. Shikimate 3-phosphate => 5-O-(1-Carboxyvinyl)-3-phosphoshikimate. Phosphoenolpyruvate + Shikimate 3-phosphate <=> Orthophosphate + 5-O-(1-Carboxyvinyl)-3-phosphoshikimate (R03460, EC 2.5.1.19). Catalysed by 3-phosphoshikimate 1-carboxyvinyltransferase: aroA (NLJ82_13895).
7. 5-O-(1-Carboxyvinyl)-3-phosphoshikimate => Chorismate. 5-O-(1-Carboxyvinyl)-3-phosphoshikimate <=> Chorismate + Orthophosphate (R01714, EC 4.2.3.5). Catalysed by chorismate synthase: aroC (NLJ82_07850), aroC (NLJ82_13910).

Tryptophan biosynthesis, chorismate => tryptophan (module M00023, complete in this genome)
1. Chorismate => Anthranilate. Chorismate + Ammonia <=> Anthranilate + Pyruvate + H2O (R00985, EC 4.1.3.27). Catalysed by anthranilate synthase component I: trpE (NLJ82_06415). Alternatively: Chorismate + L-Glutamine <=> Anthranilate + Pyruvate + L-Glutamate (R00986, EC 4.1.3.27). Catalysed by anthranilate synthase component I: trpE.
2. Anthranilate => N-(5-Phospho-D-ribosyl)anthranilate. N-(5-Phospho-D-ribosyl)anthranilate + Diphosphate <=> Anthranilate + 5-Phospho-alpha-D-ribose 1-diphosphate (R01073, EC 2.4.2.18). Catalysed by anthranilate phosphoribosyltransferase: trpD (NLJ82_06425).
3. N-(5-Phospho-D-ribosyl)anthranilate <=> 1-(2-Carboxyphenylamino)-1-deoxy-D-ribulose 5-phosphate (R03509, EC 5.3.1.24). Catalysed by phosphoribosylanthranilate isomerase: trpF (NLJ82_06435).
4. 1-(2-Carboxyphenylamino)-1-deoxy-D-ribulose 5-phosphate => Indoleglycerol phosphate. 1-(2-Carboxyphenylamino)-1-deoxy-D-ribulose 5-phosphate <=> Indoleglycerol phosphate + CO2 + H2O (R03508, EC 4.1.1.48). Catalysed by indole-3-glycerol phosphate synthase: trpC (NLJ82_06430).
5. Indoleglycerol phosphate => L-Tryptophan. L-Serine + Indoleglycerol phosphate <=> L-Tryptophan + D-Glyceraldehyde 3-phosphate + H2O (R02722, EC 4.2.1.20). Catalysed by tryptophan synthase alpha chain: trpA (NLJ82_06445); tryptophan synthase beta chain: trpB (NLJ82_06440).

Cysteine biosynthesis, methionine => cysteine (module M00609, complete in this genome)
1. L-Methionine => S-Adenosyl-L-methionine. Orthophosphate + Diphosphate + S-Adenosyl-L-methionine <=> ATP + L-Methionine + H2O (R00177, EC 2.5.1.6). Catalysed by S-adenosylmethionine synthetase: metK (NLJ82_23380).
2. S-Adenosyl-L-methionine <=> S-Adenosyl-L-homocysteine (R10404, EC 2.1.1.-). Catalysed by putative AdoMet-dependent methyltransferase: NLJ82_21265.
3. S-Adenosyl-L-homocysteine => S-Ribosyl-L-homocysteine. S-Adenosyl-L-homocysteine + H2O <=> S-Ribosyl-L-homocysteine + Adenine (R00194, EC 3.2.2.9). Catalysed by adenosylhomocysteine nucleosidase: NLJ82_12150, NLJ82_13485, NLJ82_13490, mtnN (NLJ82_21260).
4. S-Ribosyl-L-homocysteine => L-Homocysteine. S-Ribosyl-L-homocysteine <=> (S)-4,5-Dihydroxypentane-2,3-dione + L-Homocysteine (R01291, EC 4.4.1.21). Catalysed by S-ribosylhomocysteine lyase: luxS (NLJ82_23525).
5. L-Homocysteine => L-Cystathionine. O-Acetyl-L-serine + L-Homocysteine <=> L-Cystathionine + Acetate (R10305, EC 2.5.1.134). Catalysed by cystathionine beta-synthase (O-acetyl-L-serine): NLJ82_21255.
6. L-Cystathionine => L-Cysteine. L-Cystathionine + H2O <=> L-Cysteine + Ammonia + 2-Oxobutanoate (R01001, EC 4.4.1.1). Catalysed by cystathionine gamma-lyase / homocysteine desulfhydrase: NLJ82_21250.

Ornithine biosynthesis, glutamate => ornithine (module M00028, complete in this genome)
1. L-Glutamate => N-Acetyl-L-glutamate. Acetyl-CoA + L-Glutamate <=> CoA + N-Acetyl-L-glutamate (R00259, EC 2.3.1.1). Catalysed by glutamate N-acetyltransferase / amino-acid N-acetyltransferase: argJ (NLJ82_20100).
2. N-Acetyl-L-glutamate => N-Acetyl-L-glutamate 5-phosphate. ATP + N-Acetyl-L-glutamate <=> ADP + N-Acetyl-L-glutamate 5-phosphate (R02649, EC 2.7.2.8). Catalysed by acetylglutamate kinase: argB (NLJ82_20095).
3. N-Acetyl-L-glutamate 5-phosphate => N-Acetyl-L-glutamate 5-semialdehyde. N-Acetyl-L-glutamate 5-semialdehyde + Orthophosphate + NADP+ <=> N-Acetyl-L-glutamate 5-phosphate + NADPH + H+ (R03443, EC 1.2.1.38). Catalysed by N-acetyl-gamma-glutamyl-phosphate reductase: argC (NLJ82_20105).
4. N-Acetyl-L-glutamate 5-semialdehyde => N-Acetylornithine. N-Acetylornithine + 2-Oxoglutarate <=> N-Acetyl-L-glutamate 5-semialdehyde + L-Glutamate (R02283, EC 2.6.1.11). Catalysed by acetylornithine/N-succinyldiaminopimelate aminotransferase: NLJ82_14160, NLJ82_20090.
5. N-Acetylornithine => L-Ornithine. N-Acetylornithine + L-Glutamate <=> L-Ornithine + N-Acetyl-L-glutamate (R02282, EC 2.3.1.35). Catalysed by glutamate N-acetyltransferase / amino-acid N-acetyltransferase: argJ.

Pentose phosphate pathway, non-oxidative phase, fructose-6P => ribose-5P (module M00007, complete in this genome)
1. D-Fructose 6-phosphate + D-Glyceraldehyde 3-phosphate <=> D-Erythrose 4-phosphate + D-Xylulose 5-phosphate (R01067, EC 2.2.1.1). Catalysed by transketolase: tkt (NLJ82_15960), tkt (NLJ82_17465).
2. D-Erythrose 4-phosphate + D-Fructose 6-phosphate <=> Sedoheptulose 7-phosphate + D-Glyceraldehyde 3-phosphate. Sedoheptulose 7-phosphate + D-Glyceraldehyde 3-phosphate <=> D-Erythrose 4-phosphate + D-Fructose 6-phosphate (R08575, EC 2.2.1.2). Catalysed by transaldolase: fsa (NLJ82_03580), fsa (NLJ82_15950).
3. Sedoheptulose 7-phosphate + D-Glyceraldehyde 3-phosphate <=> D-Ribose 5-phosphate + D-Xylulose 5-phosphate (R01641, EC 2.2.1.1). Catalysed by transketolase: tkt.
4. D-Xylulose 5-phosphate <=> D-Ribulose 5-phosphate. D-Ribulose 5-phosphate <=> D-Xylulose 5-phosphate (R01529, EC 5.1.3.1). Catalysed by ribulose-phosphate 3-epimerase: rpe (NLJ82_18695).
5. D-Ribulose 5-phosphate <=> D-Ribose 5-phosphate. D-Ribose 5-phosphate <=> D-Ribulose 5-phosphate (R01056, EC 5.3.1.6). Catalysed by ribose 5-phosphate isomerase A: rpiA (NLJ82_13135); ribose 5-phosphate isomerase B: rpiB (NLJ82_26235).

Citrate cycle, first carbon oxidation, oxaloacetate => 2-oxoglutarate (module M00010, complete in this genome)
1. Oxaloacetate + Acetyl-CoA => Citrate. Citrate + CoA <=> Acetyl-CoA + H2O + Oxaloacetate (R00351, EC 2.3.3.1, 2.3.3.5). Catalysed by citrate synthase: mmgD (NLJ82_11310), citZ (NLJ82_22470).
2. Citrate => Isocitrate. Citrate <=> cis-Aconitate + H2O (R01325, EC 4.2.1.3). Catalysed by aconitate hydratase: acnA (NLJ82_17085). Then: Isocitrate <=> cis-Aconitate + H2O (R01900, EC 4.2.1.3). Catalysed by aconitate hydratase: acnA. Alternatively: Citrate <=> Isocitrate (R01324, EC 4.2.1.3). Catalysed by aconitate hydratase: acnA.
3. Isocitrate => 2-Oxoglutarate. Isocitrate + NADP+ <=> Oxalosuccinate + NADPH + H+ (R01899, EC 1.1.1.42). Catalysed by isocitrate dehydrogenase: icd (NLJ82_22465). Then: Oxalosuccinate <=> 2-Oxoglutarate + CO2 (R00268, EC 1.1.1.42). Catalysed by isocitrate dehydrogenase: icd. Alternatively: Isocitrate + NADP+ <=> 2-Oxoglutarate + CO2 + NADPH + H+ (R00267, EC 1.1.1.42). Catalysed by isocitrate dehydrogenase: icd.

Proline biosynthesis, glutamate => proline (module M00015, complete in this genome)
1. L-Glutamate => L-Glutamyl 5-phosphate. ATP + L-Glutamate <=> ADP + L-Glutamyl 5-phosphate (R00239, EC 2.7.2.11). Catalysed by glutamate 5-kinase: proB (NLJ82_14030).
2. L-Glutamyl 5-phosphate => L-Glutamate 5-semialdehyde. L-Glutamate 5-semialdehyde + Orthophosphate + NADP+ <=> L-Glutamyl 5-phosphate + NADPH + H+ (R03313, EC 1.2.1.41). Catalysed by glutamate-5-semialdehyde dehydrogenase: proA (NLJ82_14025).
3. L-Glutamate 5-semialdehyde => (S)-1-Pyrroline-5-carboxylate. L-Glutamate 5-semialdehyde <=> (S)-1-Pyrroline-5-carboxylate + H2O (R03314). Non-enzymatic.
4. (S)-1-Pyrroline-5-carboxylate => L-Proline. L-Proline + NADP+ <=> (S)-1-Pyrroline-5-carboxylate + NADPH + H+ (R01251, EC 1.5.1.2). Catalysed by pyrroline-5-carboxylate reductase: proC (NLJ82_01160), proC (NLJ82_14035), proC (NLJ82_14715), proI (NLJ82_20125).

Arginine biosynthesis, ornithine => arginine (module M00844, complete in this genome)
1. Carbamoyl phosphate + L-Ornithine => L-Citrulline. Carbamoyl phosphate + L-Ornithine <=> Orthophosphate + L-Citrulline (R01398, EC 2.1.3.3). Catalysed by ornithine carbamoyltransferase: argF (NLJ82_20085).
2. L-Citrulline + L-Aspartate => N-(L-Arginino)succinate. ATP + L-Citrulline + L-Aspartate <=> AMP + Diphosphate + N-(L-Arginino)succinate (R01954, EC 6.3.4.5). Catalysed by argininosuccinate synthase: argG (NLJ82_22700).
3. N-(L-Arginino)succinate => L-Arginine + Fumarate. N-(L-Arginino)succinate <=> Fumarate + L-Arginine (R01086, EC 4.3.2.1). Catalysed by argininosuccinate lyase: argH (NLJ82_16755), argH (NLJ82_22695).

Cysteine biosynthesis, serine => cysteine (module M00021, complete in this genome)
1. L-Serine => O-Acetyl-L-serine. L-Serine + Acetyl-CoA <=> O-Acetyl-L-serine + CoA (R00586, EC 2.3.1.30). Catalysed by serine O-acetyltransferase: cysE (NLJ82_00560).
2. O-Acetyl-L-serine + Hydrogen sulfide => L-Cysteine. O-Acetyl-L-serine + Hydrogen sulfide <=> L-Cysteine + Acetate (R00897, EC 2.5.1.47). Catalysed by cysteine synthase: cysK (NLJ82_00385), cysK (NLJ82_09165).

Lysine biosynthesis, succinyl-DAP pathway, aspartate => lysine (module M00016, partly present)
1. L-Aspartate => 4-Phospho-L-aspartate. Reaction R00480 (NLJ82_09060, dapG), as in step 1 of module M00525.
2. 4-Phospho-L-aspartate => L-Aspartate 4-semialdehyde. Reaction R02291 (NLJ82_11705, asd), as in step 2 of module M00525.
3. L-Aspartate 4-semialdehyde => (2S,4S)-4-Hydroxy-2,3,4,5-tetrahydrodipicolinate. Reaction R10147 (dapA), as in step 3 of module M00525.
4. (2S,4S)-4-Hydroxy-2,3,4,5-tetrahydrodipicolinate => 2,3,4,5-Tetrahydrodipicolinate. Reaction R04198 (dapB), as in step 4 of module M00525. Alternatively: Reaction R04199 (dapB), as in step 4 of module M00525.
5. 2,3,4,5-Tetrahydrodipicolinate => N-Succinyl-2-L-amino-6-oxoheptanedioate. Reaction R04365.
6. N-Succinyl-2-L-amino-6-oxoheptanedioate => N-Succinyl-LL-2,6-diaminoheptanedioate. N-Succinyl-LL-2,6-diaminoheptanedioate + 2-Oxoglutarate <=> N-Succinyl-2-L-amino-6-oxoheptanedioate + L-Glutamate (R04475, EC 2.6.1.17). Catalysed by acetylornithine/N-succinyldiaminopimelate aminotransferase: NLJ82_14160, NLJ82_20090.
7. N-Succinyl-LL-2,6-diaminoheptanedioate => LL-2,6-Diaminoheptanedioate. N-Succinyl-LL-2,6-diaminoheptanedioate + H2O <=> Succinate + LL-2,6-Diaminoheptanedioate (R02734, EC 3.5.1.18). Catalysed by succinyl-diaminopimelate desuccinylase: pepV (NLJ82_23060).
8. LL-2,6-Diaminoheptanedioate => meso-2,6-Diaminoheptanedioate. Reaction R02735 (dapF), as in step 8 of module M00525.
9. meso-2,6-Diaminoheptanedioate => L-Lysine. Reaction R00451 (lysA), as in step 9 of module M00525.

Isoleucine biosynthesis, pyruvate => 2-oxobutanoate (module M00535, partly present)
1. Pyruvate => (R)-2-Methylmalate. Reaction R07399.
2. (R)-2-Methylmalate => 2-Methylmaleate. (R)-2-Methylmalate <=> 2-Methylmaleate + H2O (R03896, EC 4.2.1.35). Catalysed by 3-isopropylmalate/(R)-2-methylmalate dehydratase large subunit: leuC (NLJ82_07285); 3-isopropylmalate/(R)-2-methylmalate dehydratase small subunit: leuD (NLJ82_07290).
3. 2-Methylmaleate => D-erythro-3-Methylmalate. 2-Methylmaleate + H2O <=> D-erythro-3-Methylmalate (R03898, EC 4.2.1.35). Catalysed by 3-isopropylmalate/(R)-2-methylmalate dehydratase large subunit: leuC; 3-isopropylmalate/(R)-2-methylmalate dehydratase small subunit: leuD.
4. D-erythro-3-Methylmalate => 2-Oxobutanoate. 2-Oxobutanoate + CO2 + NADH + H+ <=> D-erythro-3-Methylmalate + NAD+ (R00994, EC 1.1.1.85). Catalysed by 3-isopropylmalate dehydrogenase: leuB (NLJ82_07280).

Serine biosynthesis, glycerate-3P => serine (module M00020, partly present)
1. 3-Phospho-D-glycerate <=> 3-Phosphonooxypyruvate. 3-Phospho-D-glycerate + NAD+ <=> 3-Phosphonooxypyruvate + NADH + H+ (R01513, EC 1.1.1.95). Catalysed by D-3-phosphoglycerate dehydrogenase / 2-oxoglutarate reductase: NLJ82_15385.
2. 3-Phosphonooxypyruvate <=> O-Phospho-L-serine. O-Phospho-L-serine + 2-Oxoglutarate <=> 3-Phosphonooxypyruvate + L-Glutamate (R04173, EC 2.6.1.52). Catalysed by phosphoserine aminotransferase: serC (NLJ82_15390).
3. O-Phospho-L-serine => L-Serine. Reaction R00582.

Formaldehyde assimilation, ribulose monophosphate pathway (module M00345, partly present)
1. D-Ribulose 5-phosphate + Formaldehyde <=> D-arabino-Hex-3-ulose 6-phosphate. Reaction R05338.
2. D-arabino-Hex-3-ulose 6-phosphate <=> D-Fructose 6-phosphate. Reaction R05339.
3. D-Fructose 6-phosphate <=> D-Fructose 1,6-bisphosphate. ATP + D-Fructose 6-phosphate <=> ADP + D-Fructose 1,6-bisphosphate (R00756, EC 2.7.1.11). Catalysed by 6-phosphofructokinase 1: pfkA (NLJ82_22495).
4. D-Fructose 1,6-bisphosphate <=> D-Glyceraldehyde 3-phosphate. D-Fructose 1,6-bisphosphate <=> Glycerone phosphate + D-Glyceraldehyde 3-phosphate (R01068, EC 4.1.2.13). Catalysed by fructose-bisphosphate aldolase, class II: NLJ82_26320.

Further reactions
- 2,3,4,5-Tetrahydrodipicolinate => LL-2,6-Diaminoheptanedioate. LL-2,6-Diaminoheptanedioate + 2-Oxoglutarate <=> 2,3,4,5-Tetrahydrodipicolinate + L-Glutamate + H2O (R07613, EC 2.6.1.83). Catalysed by LL-diaminopimelate aminotransferase: NLJ82_13645.
- L-Threonine => 2-Oxobutanoate. L-Threonine <=> 2-Oxobutanoate + Ammonia (R00996, EC 4.3.1.19). Catalysed by threonine dehydratase: ilvA (NLJ82_09245), tdcB (NLJ82_11875).
- L-Arginine => L-Ornithine + Urea. L-Arginine + H2O <=> L-Ornithine + Urea (R00551, EC 3.5.3.1). Catalysed by arginase: rocF (NLJ82_00945).
- O-Phospho-L-homoserine => L-Threonine. O-Phospho-L-homoserine + H2O <=> L-Threonine + Orthophosphate (R01466, EC 4.2.3.1). Catalysed by threonine synthase: thrC (NLJ82_09740).
- Prephenate => Phenylpyruvate. Prephenate <=> Phenylpyruvate + H2O + CO2 (R01373, EC 4.2.1.51). Catalysed by prephenate dehydratase: pheA (NLJ82_21565).
- Phenylpyruvate => L-Phenylalanine. L-Phenylalanine + 2-Oxoglutarate <=> Phenylpyruvate + L-Glutamate (R00694, EC 2.6.1.1, 2.6.1.9). Catalysed by aspartate aminotransferase: aspB (NLJ82_08000); histidinol-phosphate aminotransferase: hisC.
- Prephenate => 3-(4-Hydroxyphenyl)pyruvate. Prephenate + NAD+ <=> 3-(4-Hydroxyphenyl)pyruvate + CO2 + NADH + H+ (R01728, EC 1.3.1.12). Catalysed by prephenate dehydrogenase: tyrA (NLJ82_13900).
- 3-(4-Hydroxyphenyl)pyruvate => L-Tyrosine. L-Tyrosine + 2-Oxoglutarate <=> 3-(4-Hydroxyphenyl)pyruvate + L-Glutamate (R00734, EC 2.6.1.1, 2.6.1.9). Catalysed by aspartate aminotransferase: aspB; histidinol-phosphate aminotransferase: hisC.
- L-Arogenate => L-Phenylalanine. L-Arogenate <=> L-Phenylalanine + H2O + CO2 (R00691, EC 4.2.1.51). Catalysed by prephenate dehydratase: pheA.
- D-Ribose 5-phosphate => 5-Phospho-alpha-D-ribose 1-diphosphate. ATP + D-Ribose 5-phosphate <=> AMP + 5-Phospho-alpha-D-ribose 1-diphosphate (R01049, EC 2.7.6.1). Catalysed by ribose-phosphate pyrophosphokinase: NLJ82_00285.
- Pyruvate => Oxaloacetate. ATP + Pyruvate + HCO3- <=> ADP + Orthophosphate + Oxaloacetate (R00344, EC 6.4.1.1). Catalysed by pyruvate carboxylase: pyc (NLJ82_19145).
- 3-Methyl-2-oxobutanoic acid => alpha-Isopropylmalate. alpha-Isopropylmalate + CoA <=> Acetyl-CoA + 3-Methyl-2-oxobutanoic acid + H2O (R01213, EC 2.3.3.13). Catalysed by 2-isopropylmalate synthase: leuA (NLJ82_07275).
- alpha-Isopropylmalate => (2R,3S)-3-Isopropylmalate. (2R,3S)-3-Isopropylmalate <=> alpha-Isopropylmalate (R10170, EC 4.2.1.33). Catalysed by 3-isopropylmalate/(R)-2-methylmalate dehydratase large subunit: leuC; 3-isopropylmalate/(R)-2-methylmalate dehydratase small subunit: leuD.
- (2R,3S)-3-Isopropylmalate => 4-Methyl-2-oxopentanoate. (2R,3S)-3-Isopropylmalate + NAD+ <=> 4-Methyl-2-oxopentanoate + CO2 + NADH + H+ (R10052, EC 1.1.1.85). Catalysed by 3-isopropylmalate dehydrogenase: leuB.
- L-Aspartate <=> Oxaloacetate. L-Aspartate + 2-Oxoglutarate <=> Oxaloacetate + L-Glutamate (R00355, EC 2.6.1.1). Catalysed by aspartate aminotransferase: aspB.
- L-Aspartate => L-Asparagine. ATP + L-Aspartate + Ammonia <=> AMP + Diphosphate + L-Asparagine (R00483, EC 6.3.1.1). Catalysed by aspartate--ammonia ligase: asnA (NLJ82_09045).
- L-Aspartate => L-Asparagine. ATP + L-Aspartate + L-Glutamine + H2O <=> AMP + Diphosphate + L-Asparagine + L-Glutamate (R00578, EC 6.3.5.4). Catalysed by asparagine synthase (glutamine-hydrolysing): asnB (NLJ82_06000), asnB (NLJ82_08805), asnB (NLJ82_10875).
- L-Glutamate => L-Glutamine. ATP + L-Glutamate + Ammonia <=> ADP + Orthophosphate + L-Glutamine (R00253, EC 6.3.1.2). Catalysed by glutamine synthetase: glnA (NLJ82_17855).
- L-Glutamine => L-Glutamate. 2 L-Glutamate + NADP+ <=> L-Glutamine + 2-Oxoglutarate + NADPH + H+ (R00114, EC 1.4.1.13). Catalysed by glutamate synthase (NADPH) large chain: NLJ82_02795.
- Glycine <=> L-Serine. 5,10-Methylenetetrahydrofolate + Glycine + H2O <=> Tetrahydrofolate + L-Serine (R00945, EC 2.1.2.1). Catalysed by glycine hydroxymethyltransferase: glyA (NLJ82_26225).
- L-Serine => Pyruvate. L-Serine <=> Pyruvate + Ammonia (R00220, EC 4.3.1.17, 4.3.1.19). Catalysed by L-serine dehydratase: sdaAA (NLJ82_20130), sdaAB (NLJ82_20135); threonine dehydratase: ilvA, tdcB.
- (S)-1-Pyrroline-5-carboxylate => L-Proline. L-Proline + NAD+ <=> (S)-1-Pyrroline-5-carboxylate + NADH + H+ (R01248, EC 1.5.1.2). Catalysed by pyrroline-5-carboxylate reductase: proC, proI.
- O-Phospho-L-serine => L-Cysteine. O-Phospho-L-serine + Hydrogen sulfide <=> L-Cysteine + Orthophosphate (R07274, EC 2.5.1.47). Catalysed by cysteine synthase: cysK.
- L-Histidinol => L-Histidine. L-Histidinol + 2 NAD+ + H2O <=> L-Histidine + 2 NADH + 2 H+ (R01158, EC 1.1.1.23). Catalysed by histidinol dehydrogenase: hisD.
- L-Leucine <=> 4-Methyl-2-oxopentanoate. L-Leucine + 2-Oxoglutarate <=> 4-Methyl-2-oxopentanoate + L-Glutamate (R01090, EC 2.6.1.42). Catalysed by branched-chain amino acid aminotransferase: ilvE.

Modules complete in this genome
- Lysine biosynthesis, DAP aminotransferase pathway, aspartate => lysine (M00527)
- Valine/isoleucine biosynthesis, pyruvate => valine / 2-oxobutanoate => isoleucine (M00019)
- Cysteine biosynthesis, serine => cysteine (M00021)
- Shikimate pathway, phosphoenolpyruvate + erythrose-4P => chorismate (M00022)
- Tryptophan biosynthesis, chorismate => tryptophan (M00023)
- Histidine biosynthesis, PRPP => histidine (M00026)
- Ornithine biosynthesis, glutamate => ornithine (M00028)
- Citrate cycle, first carbon oxidation, oxaloacetate => 2-oxoglutarate (M00010)
- Glycolysis, core module involving three-carbon compounds (M00002)
- PRPP biosynthesis, ribose-5P => PRPP (M00005)
- Lysine biosynthesis, acetyl-DAP pathway, aspartate => lysine (M00525)
- Pentose phosphate pathway, non-oxidative phase, fructose-6P => ribose-5P (M00007)
- Proline biosynthesis, glutamate => proline (M00015)
- Methionine biosynthesis, aspartate => homoserine => methionine (M00017)
- Threonine biosynthesis, aspartate => homoserine => threonine (M00018)
- Isoleucine biosynthesis, threonine => 2-oxobutanoate => isoleucine (M00570)
- Leucine biosynthesis, 2-oxoisovalerate => 2-oxoisocaproate (M00432)
- Cysteine biosynthesis, methionine => cysteine (M00609)
- Arginine biosynthesis, ornithine => arginine (M00844)
